alpha-Linolenic acid metabolism in Novosphingobium aromaticivorans (strain DSM 12444)
Subsystem of Path2Models BMID000000140503, a genome-scale metabolic model of Novosphingobium aromaticivorans (strain DSM 12444). It holds 9 reactions and 27 genes.
The model assigns no subsystems; reactions are grouped by the KEGG pathway of their KEGG reaction, so a group may be only a fragment of its pathway. Arrows are two-way because the pipeline did not curate directions.

- CoA + OPC4-3-ketoacyl-CoA ⇌ acetyl-CoA(4-) + jasmonoyl-CoA in the intracellular. R07899 (EC 2.3.1.16), encoded by Saro_0867 or MetaCyc_GHBU_3836_MONOMER or MetaCyc_GHBU_879_MONOMER.
- CoA + OPC6-3-ketoacyl-CoA ⇌ acetyl-CoA(4-) + OPC4-CoA in the intracellular. R07895 (EC 2.3.1.16), encoded by Saro_0867 or MetaCyc_GHBU_3836_MONOMER or MetaCyc_GHBU_879_MONOMER.
- CoA + OPC8-3-ketoacyl-CoA ⇌ acetyl-CoA(4-) + OPC6-CoA in the intracellular. R07891 (EC 2.3.1.16), encoded by Saro_0867 or MetaCyc_GHBU_3836_MONOMER or MetaCyc_GHBU_879_MONOMER.
- H2O + OPC4-trans-2-enoyl-CoA ⇌ OPC4-3-hydroxyacyl-CoA in the intracellular. R07897 (EC 4.2.1.17, 4.2.1.74), encoded by MetaCyc_GHBU_3458_MONOMER or MetaCyc_GHBU_3468_MONOMER or MetaCyc_GHBU_3703_MONOMER or MetaCyc_GHBU_3766_MONOMER or MetaCyc_GHBU_518_MONOMER or MetaCyc_GHBU_525_MONOMER or MetaCyc_GHBU_871_MONOMER or MetaCyc_GHBU_1488_MONOMER or MetaCyc_GHBU_3633_MONOMER or MetaCyc_GHBU_3764_MONOMER or MetaCyc_GHBU_508_MONOMER or MetaCyc_GHBU_872_MONOMER or MetaCyc_GHBU_1085_MONOMER or MetaCyc_GHBU_1299_MONOMER or MetaCyc_GHBU_1440_MONOMER or MetaCyc_GHBU_1487_MONOMER or MetaCyc_GHBU_1556_MONOMER or MetaCyc_GHBU_1586_MONOMER or MetaCyc_GHBU_1694_MONOMER or MetaCyc_GHBU_1766_MONOMER or MetaCyc_GHBU_1925_MONOMER or MetaCyc_GHBU_2132_MONOMER.
- H(+) + NADH(2-) + OPC4-3-ketoacyl-CoA ⇌ OPC4-3-hydroxyacyl-CoA + NAD(+) in the intracellular. R07898 (EC 1.1.1.211, 1.1.1.35), encoded by MetaCyc_GHBU_561_MONOMER or MetaCyc_GHBU_881_MONOMER.
- H(+) + NADH(2-) + OPC6-3-ketoacyl-CoA ⇌ OPC6-3-hydroxyacyl-CoA + NAD(+) in the intracellular. R07894 (EC 1.1.1.211, 1.1.1.35), encoded by MetaCyc_GHBU_561_MONOMER or MetaCyc_GHBU_881_MONOMER.
- H2O + OPC6-trans-2-enoyl-CoA ⇌ OPC6-3-hydroxyacyl-CoA in the intracellular. R07893 (EC 4.2.1.17, 4.2.1.74), encoded by MetaCyc_GHBU_3458_MONOMER or MetaCyc_GHBU_3468_MONOMER or MetaCyc_GHBU_3703_MONOMER or MetaCyc_GHBU_3766_MONOMER or MetaCyc_GHBU_518_MONOMER or MetaCyc_GHBU_525_MONOMER or MetaCyc_GHBU_871_MONOMER or MetaCyc_GHBU_1488_MONOMER or MetaCyc_GHBU_3633_MONOMER or MetaCyc_GHBU_3764_MONOMER or MetaCyc_GHBU_508_MONOMER or MetaCyc_GHBU_872_MONOMER or MetaCyc_GHBU_1085_MONOMER or MetaCyc_GHBU_1299_MONOMER or MetaCyc_GHBU_1440_MONOMER or MetaCyc_GHBU_1487_MONOMER or MetaCyc_GHBU_1556_MONOMER or MetaCyc_GHBU_1586_MONOMER or MetaCyc_GHBU_1694_MONOMER or MetaCyc_GHBU_1766_MONOMER or MetaCyc_GHBU_1925_MONOMER or MetaCyc_GHBU_2132_MONOMER.
- H(+) + NADH(2-) + OPC8-3-ketoacyl-CoA ⇌ OPC8-3-hydroxyacyl-CoA + NAD(+) in the intracellular. R07890 (EC 1.1.1.211, 1.1.1.35), encoded by MetaCyc_GHBU_561_MONOMER or MetaCyc_GHBU_881_MONOMER.
- H2O + OPC8-trans-2-enoyl-CoA ⇌ OPC8-3-hydroxyacyl-CoA in the intracellular. R07889 (EC 4.2.1.17, 4.2.1.74), encoded by MetaCyc_GHBU_3458_MONOMER or MetaCyc_GHBU_3468_MONOMER or MetaCyc_GHBU_3703_MONOMER or MetaCyc_GHBU_3766_MONOMER or MetaCyc_GHBU_518_MONOMER or MetaCyc_GHBU_525_MONOMER or MetaCyc_GHBU_871_MONOMER or MetaCyc_GHBU_1488_MONOMER or MetaCyc_GHBU_3633_MONOMER or MetaCyc_GHBU_3764_MONOMER or MetaCyc_GHBU_508_MONOMER or MetaCyc_GHBU_872_MONOMER or MetaCyc_GHBU_1085_MONOMER or MetaCyc_GHBU_1299_MONOMER or MetaCyc_GHBU_1440_MONOMER or MetaCyc_GHBU_1487_MONOMER or MetaCyc_GHBU_1556_MONOMER or MetaCyc_GHBU_1586_MONOMER or MetaCyc_GHBU_1694_MONOMER or MetaCyc_GHBU_1766_MONOMER or MetaCyc_GHBU_1925_MONOMER or MetaCyc_GHBU_2132_MONOMER.